One subsystem of PS_prokka_gapfilled_D-Glucose (NJPBioInfoProjects/bf768_final_project_psimiae_database), a genome-scale metabolic model of an organism or community that the file does not name: 3 reactions and 3 genes.
The model file names no subsystems; reactions are grouped by the subsystem or pathway that their identifiers have in BiGG, VMH, KEGG or MetaCyc, so a group may be only a fragment of its pathway.

reaction | equation | compartment | EC | gene rule | PMID
acyl-[acyl-carrier-protein] synthetase  (n-C16:1) | ATP + ACP + hexadecenoate => PPi + AMP + 2 H+ + Hexadecenoyl-ACP | cytosol | 6.2.1.20 | FLODKKNE_00420 and FLODKKNE_04252 and FLODKKNE_00419 | -
laurate-[acyl-carrier-protein] ligase | ATP + ddca + ACP => PPi + AMP + H+ + Dodecanoyl-ACP | cytosol | 6.2.1.20 | FLODKKNE_00420 and FLODKKNE_04252 and FLODKKNE_00419 | -
acyl-[acyl-carrier-protein] synthetase  (n-C14:1) | ATP + ACP + tetradecenoate => PPi + AMP + 2 H+ + Tetradecenoyl-ACP | cytosol | 6.2.1.20 | FLODKKNE_00420 and FLODKKNE_04252 and FLODKKNE_00419 | -

Subsystem: Cell Envelope Biosynthesis